. (ModelSEED/MicrobiomeNotebooks): Pentose phosphate pathway
Organism: Parabacteroides sp. D13
14 reactions and 19 genes.
The model file names no subsystems; reactions are grouped by the subsystem or pathway that their identifiers have in BiGG, VMH, KEGG or MetaCyc, so a group may be only a fragment of its pathway.

1. ATP:D-ribose 5-phosphotransferase, EC 2.7.1.15
   ATP + D-Ribose => ADP + H+ + ribose-5-phosphate  (cytosol)
   Genes: LOJHAC_05520 or LOJHAC_20250 or LOJHAC_21955

2. D-ribose-5-phosphate aldose-ketose-isomerase, EC 5.3.1.6
   ribose-5-phosphate <=> D-Ribulose5-phosphate  (cytosol)
   Genes: LOJHAC_13650 or LOJHAC_05585

3. D-Ribulose-5-phosphate 3-epimerase, EC 5.1.3.1
   D-Ribulose5-phosphate <=> D-Xylulose5-phosphate  (cytosol)
   Genes: LOJHAC_05730 or LOJHAC_06885

4. Sedoheptulose-7-phosphate:D-glyceraldehyde-3-phosphate glycolaldehyde transferase, EC 2.2.1.1
   Glyceraldehyde3-phosphate + Sedoheptulose7-phosphate <=> ribose-5-phosphate + D-Xylulose5-phosphate  (cytosol)
   Genes: LOJHAC_05580

5. ATP:D-ribose-5-phosphate diphosphotransferase, EC 2.7.6.1
   ATP + ribose-5-phosphate <=> AMP + H+ + PRPP  (cytosol)
   Genes: LOJHAC_10180 or LOJHAC_22690 or LOJHAC_23670

6. ATP:2-dehydro-3-deoxy-D-gluconate 6-phosphotransferase, EC 2.7.1.178, 2.7.1.45
   ATP + 2-keto-3-deoxygluconate => ADP + H+ + 2-Keto-3-deoxy-6-phosphogluconate  (cytosol)
   Genes: LOJHAC_19235

7. 2-dehydro-3-deoxy-D-gluconate-6-phosphate D-glyceraldehyde-3-phosphate-lyase, EC 4.1.2.-, 4.1.2.14
   2-Keto-3-deoxy-6-phosphogluconate => Pyruvate + Glyceraldehyde3-phosphate  (cytosol)
   Genes: LOJHAC_19240

8. 2-dehydro-3-deoxy-D-gluconate D-glyceraldehyde-lyase (pyruvate-forming), EC 4.1.2.-, 4.1.2.51
   2-keto-3-deoxygluconate <=> Pyruvate + D-Glyceraldehyde  (cytosol)
   Genes: LOJHAC_19240

9. sedoheptulose-7-phosphate:D-glyceraldehyde-3-phosphate glyceronetransferase, EC 2.2.1.2
   Glyceraldehyde3-phosphate + Sedoheptulose7-phosphate <=> D-fructose-6-phosphate + D-Erythrose4-phosphate  (cytosol)
   Genes: LOJHAC_17970

10. 2-deoxy-D-ribose-5-phosphate acetaldehyde-lyase (D-glyceraldehyde-3-phosphate-forming), EC 4.1.2.4
   deoxyribose-5-phosphate <=> Acetaldehyde + Glyceraldehyde3-phosphate  (cytosol)
   Genes: LOJHAC_17895

11. 6-Phospho-D-glucono-1,5-lactone lactonohydrolase, EC 3.1.1.31
   H2O + 6-phospho-D-glucono-1-5-lactone => H+ + 6-Phospho-D-gluconate  (cytosol)
   Genes: LOJHAC_04665 or LOJHAC_04665

12. 6-Phospho-D-gluconate:NADP+ 2-oxidoreductase (decarboxylating), EC 1.1.1.351, 1.1.1.44
   NADP + 6-Phospho-D-gluconate => NADPH + CO2 + D-Ribulose5-phosphate  (cytosol)
   Genes: LOJHAC_04675

13. Deoxyribokinase, EC 2.7.1.15
   ADP + H+ + deoxyribose-5-phosphate <=> ATP + Thyminose  (cytosol)
   Genes: LOJHAC_05520 or LOJHAC_20250 or LOJHAC_21955

14. D-Glucono-1,5-lactone lactonohydrolase, EC 3.1.1.17
   H2O + Gluconolactone => H+ + GLCN  (cytosol)
   Genes: LOJHAC_16255 or LOJHAC_20050